Folate metabolism in Escherichia coli 1 2264
Subsystem of AGORA2 Escherichia coli 1 2264, a genome-scale metabolic model of Escherichia coli 1 2264, version 2.01. It holds 29 reactions and 33 genes.

1. 4-amino-4-deoxychorismate synthase (ADCS), EC 2.6.1.85
   chorismate + L-glutamine → 4-amino-4-deoxychorismate + L-glutamate  (cytosol)
   Genes: 869675.4.2086_21.peg or 869675.4.3981_22.peg

2. 4-aminobenzoate synthase (ADCL), EC 4.1.3.38
   4-amino-4-deoxychorismate → 4-Aminobenzoate + proton + Pyruvate  (cytosol)
   Genes: 869675.4.4210.peg

3. dihydropteroate synthase (DHPS), EC 2.5.1.15
   2-Amino-4-hydroxy-6-hydroxymethyl-7,8-dihydropteridine + 4-Aminobenzoate → Dihydropteroate + Water  (cytosol)
   Genes: (EC12264_RS14835 or WP_000764731.1) or WP_000445231.1

4. dihydrofolate synthase (DHFS), EC 6.3.2.12
   ATP + Dihydropteroate + L-glutamate → ADP + 7,8-Dihydrofolate + proton + hydrogenphosphate  (cytosol)
   Genes: 869675.4.1418_11_19.peg

5. dihydrofolate reductase (DHFOR2), EC 1.5.1.3
   7,8-Dihydrofolate + Nicotinamide adenine dinucleotide phosphate ⇌ Folate + Nicotinamide adenine dinucleotide phosphate - reduced  (cytosol)
   Genes: EC12264_RS11675 or (WP_000624375.1 or EC12264_RS00790)

6. Dihydrofolate Reductase (DHFR), EC 1.5.1.3
   7,8-Dihydrofolate + proton + Nicotinamide adenine dinucleotide phosphate - reduced ⇌ Nicotinamide adenine dinucleotide phosphate + 5,6,7,8-Tetrahydrofolate  (cytosol)
   Genes: 869675.4.5289_12.peg

7. 5-Formyltetrahydrofolate:L-glutamate N-formiminotransferase (5MTHFGLUNFT)
   5-formyltetrahydrofolate(2-) + L-glutamate ⇌ proton + N-Formyl-L-glutamate + 5,6,7,8-Tetrahydrofolate  (cytosol)
   Genes: WP_000004432.1 or EC12264_RS15335

8. TetrahydrofolateL-glutamate gamma-ligase (ADP-forming) (FPGS_tm), EC 6.3.2.17
   ATP + L-glutamate + 5,6,7,8-Tetrahydrofolate → ADP + proton + hydrogenphosphate + Tetrahydrofolyl-[Glu](2)  (cytosol)
   Genes: 869675.4.1418_11_19.peg

9. Glutamate formiminotransferase (EC 2.1.2.5) @ Glutamate formyltransferase (GLUFORT)
   5-Formiminotetrahydrofolate + L-glutamate ⇌ N-Formimidoyl-L-glutamate + proton + 5,6,7,8-Tetrahydrofolate  (cytosol)
   Genes: WP_000004432.1 or EC12264_RS15335

10. Glycine Cleavage System (GLYCL), EC 2.1.2.10
   Glycine + Nicotinamide adenine dinucleotide + 5,6,7,8-Tetrahydrofolate → Carbon dioxide + 5,10-Methylenetetrahydrofolate + Nicotinamide adenine dinucleotide - reduced + Ammonium  (cytosol)
   Genes: EC12264_RS17595 or WP_001028614.1

11. methylenetetrahydrofolate reductase NADPH2 (METFR), EC 1.5.1.20
   5-Methyltetrahydrofolate + Nicotinamide adenine dinucleotide phosphate ⇌ 2 proton + 5,10-Methylenetetrahydrofolate + Nicotinamide adenine dinucleotide phosphate - reduced  (cytosol)
   Genes: EC12264_RS09245 or WP_000007520.1

12. Methylenetetrahydrofolate Dehydrogenase (NADP) (MTHFD), EC 1.5.1.5
   5,10-Methylenetetrahydrofolate + Nicotinamide adenine dinucleotide phosphate ⇌ 5,10-Methenyltetrahydrofolate + Nicotinamide adenine dinucleotide phosphate - reduced  (cytosol)
   Genes: EC12264_RS22105 and EC12264_RS22105

13. aminomethyltransferase (FOMETR)
   5-formyltetrahydrofolate(2-) + proton ⇌ Water + 5,10-Methenyltetrahydrofolate  (cytosol)
   Genes: EC12264_RS17595 or WP_001028614.1

14. Methenyltetrahydrofolate Cyclohydrolase (MTHFC), EC 3.5.4.9
   Water + 5,10-Methenyltetrahydrofolate ⇌ 10-Formyltetrahydrofolate + proton  (cytosol)
   Genes: EC12264_RS22105 and EC12264_RS22105

15. Folylpolyglutamate Synthetase (10Fthf) (FPGS7), EC 6.3.2.17
   10-Formyltetrahydrofolate + ATP + 4 L-glutamate → 10-formyltetrahydrofolate-[Glu](5) + ADP + 3 Water + proton + hydrogenphosphate  (cytosol)
   Genes: EC12264_RS18635 and EC12264_RS18635

16. formyltetrahydrofolate deformylase (FTHFD), EC 3.5.1.10
   10-Formyltetrahydrofolate + Water → Formate + proton + 5,6,7,8-Tetrahydrofolate  (cytosol)
   Genes: WP_000555849.1 or EC12264_RS24850

17. rxn03005 (THFHL)
   N2-Formyl-N1-(5-phospho-D-ribosyl)glycinamide + 2 proton + 5,6,7,8-Tetrahydrofolate ⇌ N1-(5-Phospho-D-ribosyl)glycinamide + Water + 5,10-Methenyltetrahydrofolate  (cytosol)
   Genes: EC12264_RS17595 or WP_001028614.1

18. dihydropteroate synthase (FOLD3), EC 2.5.1.15
   2-Amino-4-hydroxy-6-hydroxymethyl-7,8-dihydropteridine diphosphate + 4-Aminobenzoate → Dihydropteroate + Diphosphate  (cytosol)
   Genes: 869675.4.2244.peg

19. alkaline phosphatase (Dihydroneopterin) (AKP1), EC 3.1.3.1
   7,8-dihydroneopterin 3-triphosphate(4-) + 3 Water → Dihydroneopterin + 2 proton + 3 hydrogenphosphate  (cytosol)
   Genes: EC12264_RS21405 or EC12264_RS04945 or WP_000814412.1

20. dihydroneopterin aldolase (DHNPA), EC 4.1.2.25
   Dihydroneopterin → 2-Amino-4-hydroxy-6-hydroxymethyl-7,8-dihydropteridine + glycolaldehyde  (cytosol)
   Genes: 869675.4.2369_7.peg

21. 2-amino-4-hydroxy-6-hydroxymethyldihydropteridine diphosphokinase (HPPK), EC 2.7.6.3
   2-Amino-4-hydroxy-6-hydroxymethyl-7,8-dihydropteridine + ATP → 2-Amino-4-hydroxy-6-hydroxymethyl-7,8-dihydropteridine diphosphate + AMP + proton  (cytosol)
   Genes: 869675.4.5192.peg

22. Meso-diaminopimelate D-dehydrogenase (DAPMDH), EC 1.4.1.16
   meso-2,6-Diaminoheptanedioate + Water + Nicotinamide adenine dinucleotide phosphate ⇌ proton + L-2-Amino-6-oxopimelate + Nicotinamide adenine dinucleotide phosphate - reduced + Ammonium  (cytosol)
   Genes: 869675.4.4579.peg

23. Dihydroneopterin triphosphate pyrophosphatase (DNTPPA), EC 3.6.1.-
   7,8-dihydroneopterin 3-triphosphate(4-) + Water → Dihydroneopterin monophosphate + proton + Diphosphate  (cytosol)

24. Dihydroneopterin monophosphate dephosphorylase (DNMPPA), EC 3.6.1.-
   Dihydroneopterin monophosphate + Water → Dihydroneopterin + hydrogenphosphate  (cytosol)

25. 5-Formethyltetrahydrofolate Cyclo-Ligase (FTHFCL), EC 6.3.3.2
   5-formyltetrahydrofolate(2-) + ATP → ADP + 5,10-Methenyltetrahydrofolate + hydrogenphosphate  (cytosol)
   Genes: WP_000192748.1 or EC12264_RS04460

26. GTP 7, 8-8, 9-Dihydrolase (r0120), EC 3.5.4.16
   GTP + Water → Formamidopyrimidine nucleoside triphosphate  (cytosol)
   Genes: EC12264_RS19380 or (WP_001065694.1 or EC12264_RS10655)

27. Formamidopyrimidine Nucleoside Triphosphate 7, 8-8, 9-Dihydrolase (r0775), EC 3.5.4.16
   Formamidopyrimidine nucleoside triphosphate + Water → 2,5-Diaminopyrimidine nucleoside triphosphate + Formate + proton  (cytosol)
   Genes: EC12264_RS19380 or (EC12264_RS10655 or WP_001065694.1)

28. GTP 7, 8-8, 9-Dihydrolase (r0777), EC 3.5.4.16
   2,5-Diaminopyrimidine nucleoside triphosphate → 2,5-Diamino-6-(5-triphosphoryl-3,4-trihydroxy-2-oxopentyl)- amino-4-oxopyrimidine  (cytosol)
   Genes: EC12264_RS19380 or (EC12264_RS10655 or WP_001065694.1)

29. 2-Amino-4-Hydroxy-6- (Erythro-1, 2, 3-Trihydroxypropyl) Dihydropteridine Triphosphate 7, 8-8, 9-Dihydrolase (r0708), EC 3.5.4.16
   7,8-dihydroneopterin 3-triphosphate(4-) + Water → 2,5-Diamino-6-(5-triphosphoryl-3,4-trihydroxy-2-oxopentyl)- amino-4-oxopyrimidine  (cytosol)
   Genes: EC12264_RS19380 or (WP_001065694.1 or EC12264_RS10655)

Genes: WP_000004432.1, EC12264_RS15335, 869675.4.4210.peg, 869675.4.2086_21.peg, 869675.4.3981_22.peg, EC12264_RS21405, EC12264_RS04945, WP_000814412.1, 869675.4.4579.peg, EC12264_RS11675, WP_000624375.1, EC12264_RS00790, 869675.4.5289_12.peg, 869675.4.1418_11_19.peg, 869675.4.2369_7.peg, EC12264_RS14835, WP_000764731.1, WP_000445231.1, 869675.4.2244.peg, EC12264_RS17595, WP_001028614.1, EC12264_RS18635, WP_000192748.1, EC12264_RS04460, WP_000555849.1, EC12264_RS24850, 869675.4.5192.peg, EC12264_RS09245, WP_000007520.1, EC12264_RS22105, EC12264_RS19380, WP_001065694.1, EC12264_RS10655